Pathway: Lipoic acid metabolism - Erwinia sp. Ejp617
KEGG pathway erj00785
Organism: Erwinia sp. Ejp617 (Prokaryotes > Bacteria > Enterobacteria > Erwinia)
Genes are placed on KEGG's reference pathway by orthology. The organism may not use every step.
Class: Metabolism > Metabolism of cofactors and vitamins

[Pyruvate oxidation, pyruvate => acetyl-CoA (module M00307, complete in this genome)]
1. Pyruvate + Thiamin diphosphate => 2-(alpha-Hydroxyethyl)thiamine diphosphate. Pyruvate + Thiamin diphosphate <=> 2-(alpha-Hydroxyethyl)thiamine diphosphate + CO2 (R00014, EC 1.2.4.1). Catalysed by pyruvate dehydrogenase E1 component: aceE (EJP617_03070).
2. 2-(alpha-Hydroxyethyl)thiamine diphosphate + Enzyme N6-(lipoyl)lysine <=> [Dihydrolipoyllysine-residue acetyltransferase] S-acetyldihydrolipoyllysine + Thiamin diphosphate (R03270, EC 1.2.4.1). Catalysed by pyruvate dehydrogenase E1 component: aceE.
3. [Dihydrolipoyllysine-residue acetyltransferase] S-acetyldihydrolipoyllysine => Acetyl-CoA + Enzyme N6-(dihydrolipoyl)lysine. Acetyl-CoA + Enzyme N6-(dihydrolipoyl)lysine <=> CoA + [Dihydrolipoyllysine-residue acetyltransferase] S-acetyldihydrolipoyllysine (R02569, EC 2.3.1.12). Catalysed by pyruvate dehydrogenase E2 component (dihydrolipoyllysine-residue acetyltransferase): aceF (EJP617_03060).
Alternative to steps 1-3: Pyruvate => Acetyl-CoA. Pyruvate + CoA + NAD+ <=> Acetyl-CoA + CO2 + NADH + H+ (R00209, EC 1.2.1.104). Catalysed by pyruvate dehydrogenase E1 component: aceE; dihydrolipoyl dehydrogenase: lpdA (EJP617_03050); pyruvate dehydrogenase E2 component (dihydrolipoyllysine-residue acetyltransferase): aceF.
4. Enzyme N6-(dihydrolipoyl)lysine <=> Enzyme N6-(lipoyl)lysine. Enzyme N6-(dihydrolipoyl)lysine + NAD+ <=> Enzyme N6-(lipoyl)lysine + NADH + H+ (R07618, EC 1.8.1.4). Catalysed by dihydrolipoyl dehydrogenase: lpdA.

[Lipoic acid biosynthesis, plants and bacteria, octanoyl-ACP => dihydrolipoyl-E2/H (module M00881, complete in this genome)]
1. Octanoyl-[acp] => [Lipoyl-carrier protein E2]-N6-octanoyl-L-lysine. Octanoyl-[acp] + Lipoyl-carrier protein E2 <=> [Lipoyl-carrier protein E2]-N6-octanoyl-L-lysine + Acyl-carrier protein (R12427, EC 2.3.1.181). Catalysed by lipoyl(octanoyl) transferase: lipB (EJP617_22360).
2. [Lipoyl-carrier protein E2]-N6-octanoyl-L-lysine => Enzyme N6-(dihydrolipoyl)lysine. [Lipoyl-carrier protein E2]-N6-octanoyl-L-lysine + [Fe-S] cluster scaffold protein carrying a [4Fe-4S]2+ cluster + 2 S-Adenosyl-L-methionine + 2 Reduced [2Fe-2S] ferredoxin + 8 H+ <=> Enzyme N6-(dihydrolipoyl)lysine + [Fe-S] cluster scaffold protein + 2 Hydrogen sulfide + 4 Fe2+ + 2 L-Methionine + 2 5'-Deoxyadenosine + 2 Oxidized [2Fe-2S] ferredoxin (R12423, EC 2.8.1.8). Catalysed by lipoyl synthase: lipA (EJP617_22350).
3. From the substrate of step 1: Octanoyl-[acp] => [Glycine cleavage system H]-N6-octanoyl-L-lysine. Octanoyl-[acp] + Glycine cleavage system H <=> [Glycine cleavage system H]-N6-octanoyl-L-lysine + Acyl-carrier protein (R12428, EC 2.3.1.181). Catalysed by lipoyl(octanoyl) transferase: lipB.
4. [Glycine cleavage system H]-N6-octanoyl-L-lysine => Dihydrolipoylprotein. [Glycine cleavage system H]-N6-octanoyl-L-lysine + [Fe-S] cluster scaffold protein carrying a [4Fe-4S]2+ cluster + 2 S-Adenosyl-L-methionine + 2 Reduced [2Fe-2S] ferredoxin + 8 H+ <=> Dihydrolipoylprotein + [Fe-S] cluster scaffold protein + 2 Hydrogen sulfide + 4 Fe2+ + 2 L-Methionine + 2 5'-Deoxyadenosine + 2 Oxidized [2Fe-2S] ferredoxin (R12424, EC 2.8.1.8). Catalysed by lipoyl synthase: lipA.

[Glycine cleavage system (module M00621, complete in this genome)]
1. Glycine + Lipoylprotein <=> [Protein]-S8-aminomethyldihydrolipoyllysine + CO2 (R03425, EC 1.4.4.2). Catalysed by glycine cleavage system P protein (glycine dehydrogenase): gcvP (EJP617_17960).
2. [Protein]-S8-aminomethyldihydrolipoyllysine + Tetrahydrofolate <=> Dihydrolipoylprotein + 5,10-Methylenetetrahydrofolate + Ammonia (R04125, EC 2.1.2.10). Catalysed by glycine cleavage system T protein (aminomethyltransferase): gcvT (EJP617_17940).
3. Dihydrolipoylprotein <=> Lipoylprotein. Dihydrolipoylprotein + NAD+ <=> Lipoylprotein + NADH + H+ (R03815, EC 1.8.1.4). Catalysed by dihydrolipoyl dehydrogenase: lpdA.
4. From the substrate of step 2: Glycine + Tetrahydrofolate => Ammonia + 5,10-Methylenetetrahydrofolate. Glycine + Tetrahydrofolate + NAD+ <=> 5,10-Methylenetetrahydrofolate + Ammonia + CO2 + NADH + H+ (R01221, EC 1.4.1.27). Catalysed by glycine cleavage system P protein (glycine dehydrogenase): gcvP; dihydrolipoyl dehydrogenase: lpdA; glycine cleavage system T protein (aminomethyltransferase): gcvT; glycine cleavage system H protein: gcvH (EJP617_17950).

[Further reactions]
2-Oxoglutarate + Thiamin diphosphate => 3-Carboxy-1-hydroxypropyl-ThPP. 2-Oxoglutarate + Thiamin diphosphate <=> 3-Carboxy-1-hydroxypropyl-ThPP + CO2 (R00621, EC 1.2.4.2). Catalysed by 2-oxoglutarate dehydrogenase E1 component: sucA (EJP617_22910).
3-Carboxy-1-hydroxypropyl-ThPP + Enzyme N6-(lipoyl)lysine <=> [Dihydrolipoyllysine-residue succinyltransferase] S-succinyldihydrolipoyllysine + Thiamin diphosphate (R03316, EC 1.2.4.2). Catalysed by 2-oxoglutarate dehydrogenase E1 component: sucA.
[Dihydrolipoyllysine-residue succinyltransferase] S-glutaryldihydrolipoyllysine => Enzyme N6-(dihydrolipoyl)lysine + Glutaryl-CoA. Glutaryl-CoA + Enzyme N6-(dihydrolipoyl)lysine <=> CoA + [Dihydrolipoyllysine-residue succinyltransferase] S-glutaryldihydrolipoyllysine (R02571, EC 2.3.1.61). Catalysed by 2-oxoglutarate dehydrogenase E2 component (dihydrolipoamide succinyltransferase): sucB (EJP617_22920).
[Dihydrolipoyllysine-residue succinyltransferase] S-succinyldihydrolipoyllysine => Succinyl-CoA + Enzyme N6-(dihydrolipoyl)lysine. Succinyl-CoA + Enzyme N6-(dihydrolipoyl)lysine <=> CoA + [Dihydrolipoyllysine-residue succinyltransferase] S-succinyldihydrolipoyllysine (R02570, EC 2.3.1.61). Catalysed by 2-oxoglutarate dehydrogenase E2 component (dihydrolipoamide succinyltransferase): sucB.

[Modules complete in this genome]
Glycine cleavage system (M00621)
Pyruvate oxidation, pyruvate => acetyl-CoA (M00307)
Lipoic acid biosynthesis, plants and bacteria, octanoyl-ACP => dihydrolipoyl-E2/H (M00881)
